Phenylalanine, tyrosine and tryptophan biosynthesis - Escherichia coli O104:H4 2009EL-2071 (EAEC)
KEGG pathway eso00400
Organism: Escherichia coli O104:H4 2009EL-2071 (EAEC) (Prokaryotes > Bacteria > Enterobacteria > Escherichia)
Projected from a reference pathway through KEGG orthologs, so not all of it need apply to this organism.
Class: Metabolism > Amino acid metabolism

[Shikimate pathway, phosphoenolpyruvate + erythrose-4P => chorismate (module M00022, complete in this genome)]
1) Phosphoenolpyruvate + D-Erythrose 4-phosphate => 2-Dehydro-3-deoxy-D-arabino-heptonate 7-phosphate. Phosphoenolpyruvate + D-Erythrose 4-phosphate + H2O <=> 2-Dehydro-3-deoxy-D-arabino-heptonate 7-phosphate + Orthophosphate (R01826, EC 2.5.1.54). Catalysed by 3-deoxy-7-phosphoheptulonate synthase: O3O_07390, O3O_13925, O3O_19225.
2) 2-Dehydro-3-deoxy-D-arabino-heptonate 7-phosphate => 3-Dehydroquinate. 2-Dehydro-3-deoxy-D-arabino-heptonate 7-phosphate <=> 3-Dehydroquinate + Orthophosphate (R03083, EC 4.2.3.4). Catalysed by 3-dehydroquinate synthase: aroB (O3O_23525).
3) 3-Dehydroquinate <=> 3-Dehydroshikimate. 3-Dehydroquinate <=> 3-Dehydroshikimate + H2O (R03084, EC 4.2.1.10). Catalysed by 3-dehydroquinate dehydratase I: aroD (O3O_13865).
4) 3-Dehydroshikimate <=> Shikimate. Shikimate + NADP+ <=> 3-Dehydroshikimate + NADPH + H+ (R02413, EC 1.1.1.25, 1.1.1.282). Catalysed by shikimate dehydrogenase: aroE (O3O_23055); quinate/shikimate dehydrogenase: O3O_13860.
5) Shikimate => Shikimate 3-phosphate. ATP + Shikimate <=> ADP + Shikimate 3-phosphate (R02412, EC 2.7.1.71). Catalysed by shikimate kinase: aroL (O3O_05725), aroK (O3O_23530).
6) Shikimate 3-phosphate <=> 5-O-(1-Carboxyvinyl)-3-phosphoshikimate. Phosphoenolpyruvate + Shikimate 3-phosphate <=> Orthophosphate + 5-O-(1-Carboxyvinyl)-3-phosphoshikimate (R03460, EC 2.5.1.19). Catalysed by 3-phosphoshikimate 1-carboxyvinyltransferase: O3O_08480.
7) 5-O-(1-Carboxyvinyl)-3-phosphoshikimate => Chorismate. 5-O-(1-Carboxyvinyl)-3-phosphoshikimate <=> Chorismate + Orthophosphate (R01714, EC 4.2.3.5). Catalysed by chorismate synthase: O3O_17785.

[Tryptophan biosynthesis, chorismate => tryptophan (module M00023, complete in this genome)]
1) Chorismate => Anthranilate. Chorismate + Ammonia <=> Anthranilate + Pyruvate + H2O (R00985, EC 4.1.3.27). Catalysed by anthranilate synthase component I: O3O_11605; anthranilate synthase/phosphoribosyltransferase: O3O_11600. Alternatively: Chorismate + L-Glutamine <=> Anthranilate + Pyruvate + L-Glutamate (R00986, EC 4.1.3.27). Catalysed by anthranilate synthase component I: O3O_11605; anthranilate synthase/phosphoribosyltransferase: O3O_11600.
2) Anthranilate <=> N-(5-Phospho-D-ribosyl)anthranilate. N-(5-Phospho-D-ribosyl)anthranilate + Diphosphate <=> Anthranilate + 5-Phospho-alpha-D-ribose 1-diphosphate (R01073, EC 2.4.2.18). Catalysed by anthranilate synthase/phosphoribosyltransferase: O3O_11600.
3) N-(5-Phospho-D-ribosyl)anthranilate <=> 1-(2-Carboxyphenylamino)-1-deoxy-D-ribulose 5-phosphate (R03509, EC 5.3.1.24). Catalysed by indole-3-glycerol phosphate synthase / phosphoribosylanthranilate isomerase: O3O_11595.
4) 1-(2-Carboxyphenylamino)-1-deoxy-D-ribulose 5-phosphate <=> Indoleglycerol phosphate. 1-(2-Carboxyphenylamino)-1-deoxy-D-ribulose 5-phosphate <=> Indoleglycerol phosphate + CO2 + H2O (R03508, EC 4.1.1.48). Catalysed by indole-3-glycerol phosphate synthase / phosphoribosylanthranilate isomerase: O3O_11595.
5) Indoleglycerol phosphate <=> L-Tryptophan. L-Serine + Indoleglycerol phosphate <=> L-Tryptophan + D-Glyceraldehyde 3-phosphate + H2O (R02722, EC 4.2.1.20). Catalysed by tryptophan synthase alpha chain: trpA (O3O_11585); tryptophan synthase beta chain: O3O_11590.

[Phenylalanine biosynthesis, chorismate => phenylpyruvate => phenylalanine (module M00024, complete in this genome)]
1) Chorismate <=> Prephenate (R01715, EC 5.4.99.5). Catalysed by chorismate mutase / prephenate dehydratase: pheA (O3O_19215); chorismate mutase / prephenate dehydrogenase: tyrA (O3O_19220).
2) Prephenate => Phenylpyruvate. Prephenate <=> Phenylpyruvate + H2O + CO2 (R01373, EC 4.2.1.51). Catalysed by chorismate mutase / prephenate dehydratase: pheA.
3) Phenylpyruvate <=> L-Phenylalanine. L-Phenylalanine + 2-Oxoglutarate <=> Phenylpyruvate + L-Glutamate (R00694, EC 2.6.1.1, 2.6.1.57, 2.6.1.9). Catalysed by aspartate aminotransferase: O3O_08590; histidinol-phosphate aminotransferase: O3O_16310; aromatic-amino-acid transaminase: O3O_01770.

[Tyrosine biosynthesis, chorismate => HPP => tyrosine (module M00025, complete in this genome)]
1) Chorismate <=> Prephenate. Reaction R01715 (pheA, tyrA), as in step 1 of module M00024.
2) Prephenate <=> 3-(4-Hydroxyphenyl)pyruvate. Prephenate + NAD+ <=> 3-(4-Hydroxyphenyl)pyruvate + CO2 + NADH + H+ (R01728, EC 1.3.1.12). Catalysed by chorismate mutase / prephenate dehydrogenase: tyrA.
3) 3-(4-Hydroxyphenyl)pyruvate <=> L-Tyrosine. L-Tyrosine + 2-Oxoglutarate <=> 3-(4-Hydroxyphenyl)pyruvate + L-Glutamate (R00734, EC 2.6.1.1, 2.6.1.57, 2.6.1.9). Catalysed by aspartate aminotransferase: O3O_08590; histidinol-phosphate aminotransferase: O3O_16310; aromatic-amino-acid transaminase: O3O_01770.

[Further reactions]
  Prephenate => L-Arogenate. Oxaloacetate + L-Arogenate <=> L-Aspartate + Prephenate (R01731, EC 2.6.1.57). Catalysed by aromatic-amino-acid transaminase: O3O_01770.
  L-Arogenate => L-Phenylalanine. L-Arogenate <=> L-Phenylalanine + H2O + CO2 (R00691, EC 4.2.1.51). Catalysed by chorismate mutase / prephenate dehydratase: pheA.
  Shikimate <=> 3-Dehydroshikimate. Shikimate + NAD+ <=> 3-Dehydroshikimate + NADH + H+ (R06847, EC 1.1.1.282). Catalysed by quinate/shikimate dehydrogenase: O3O_13860.
  Indoleglycerol phosphate <=> Indole. Indoleglycerol phosphate <=> Indole + D-Glyceraldehyde 3-phosphate (R02340, EC 4.2.1.20). Catalysed by tryptophan synthase alpha chain: trpA; tryptophan synthase beta chain: O3O_11590.
  Indole => L-Tryptophan. L-Serine + Indole <=> L-Tryptophan + H2O (R00674, EC 4.2.1.20). Catalysed by tryptophan synthase alpha chain: trpA; tryptophan synthase beta chain: O3O_11590.
  Quinate <=> 3-Dehydroquinate. Quinate + NAD+ <=> 3-Dehydroquinate + NADH + H+ (R01872, EC 1.1.1.282). Catalysed by quinate/shikimate dehydrogenase: O3O_13860.
  Quinate <=> 3-Dehydroquinate. Quinate + NADP+ <=> 3-Dehydroquinate + NADPH + H+ (R06846, EC 1.1.1.282). Catalysed by quinate/shikimate dehydrogenase: O3O_13860.

[Compounds on the reference map, across all species]
Phosphoenolpyruvate; L-Tryptophan; L-Phenylalanine; L-Tyrosine; Anthranilate; 5-Phospho-alpha-D-ribose 1-diphosphate; Phenylpyruvate; 3,4-Dihydroxybenzoate; Chorismate; Prephenate; D-Erythrose 4-phosphate; Quinate; D-Fructose 1,6-bisphosphate; L-Aspartate 4-semialdehyde; Indole; Shikimate; 3-Hydroxybenzoate; L-Arogenate; 3-Dehydroquinate; D-Fructose 1-phosphate; 3-(4-Hydroxyphenyl)pyruvate; 5-O-(1-Carboxyvinyl)-3-phosphoshikimate; 1-(2-Carboxyphenylamino)-1-deoxy-D-ribulose 5-phosphate; 3-Dehydroshikimate; Shikimate 3-phosphate; Indoleglycerol phosphate; N-(5-Phospho-D-ribosyl)anthranilate; 2-Dehydro-3-deoxy-D-arabino-heptonate 7-phosphate; 6-Deoxy-5-ketofructose 1-phosphate; 2-Amino-3,7-dideoxy-D-threo-hept-6-ulosonic acid; L-Homophenylalanine; 2-Oxo-4-phenylbutyric acid; 2-Benzylmalic acid; 3-Benzylmalic acid; (4R,5R)-4,5-Dihydroxycyclohexa-1(6),2-diene-1-carboxylate

[Modules complete in this genome]
  Shikimate pathway, phosphoenolpyruvate + erythrose-4P => chorismate (M00022)
  Tryptophan biosynthesis, chorismate => tryptophan (M00023)
  Phenylalanine biosynthesis, chorismate => phenylpyruvate => phenylalanine (M00024)
  Tyrosine biosynthesis, chorismate => HPP => tyrosine (M00025)

[Related pathways]
  Glycolysis / Gluconeogenesis; Pentose phosphate pathway; Ubiquinone and other terpenoid-quinone biosynthesis; Tyrosine metabolism; Phenylalanine metabolism; Benzoate degradation; Tryptophan metabolism; Carbon fixation by Calvin cycle; Folate biosynthesis; Biosynthesis of siderophore group nonribosomal peptides
